Cardiolipin Biosynthesis CL(a-13:0/i-16:0/i-15:0/i-12:0) (SMP0046712, PW047618)

Organism: Homo sapiens
Category: Disease

Description:
Cardiolipin (CL) is an important component of the inner mitochondrial membrane where it constitutes about 20% of the total lipid composition. It is essential for the optimal function of numerous enzymes that are involved in mitochondrial energy metabolism. (Wikipedia) Cardiolipin biosynthesis occurs mainly in the mitochondria, but there also exists an alternative synthesis route for CDP-diacylglycerol that takes place in the endoplasmic reticulum. This second route may supplement this pathway. All membrane-localized enzymes are coloured dark green in the image. First, dihydroxyacetone phosphate (or glycerone phosphate) from glycolysis is used by the cytosolic enzyme glycerol-3-phosphate dehydrogenase [NAD(+)] to synthesize sn-glycerol 3-phosphate. Second, the mitochondrial outer membrane enzyme glycerol-3-phosphate acyltransferase esterifies an acyl-group to the sn-1 position of sn-glycerol 3-phosphate to form 1-acyl-sn-glycerol 3-phosphate (lysophosphatidic acid or LPA). Third, the enzyme 1-acyl-sn-glycerol-3-phosphate acyltransferase converts LPA into phosphatidic acid (PA or 1,2-diacyl-sn-glycerol 3-phosphate) by esterifying an acyl-group to the sn-2 position of the glycerol backbone. PA is then transferred to the inner mitochondrial membrane to continue cardiolipin synthesis. Fourth, magnesium-dependent phosphatidate cytidylyltransferase catalyzes the conversion of PA into CDP-diacylglycerol. Fifth, CDP-diacylglycerol--glycerol-3-phosphate 3-phosphatidyltransferase synthesizes phosphatidylglycerophosphate (PGP). Sixth, phosphatidylglycerophosphatase and protein-tyrosine phosphatase dephosphorylates PGP to form phosphatidylglycerol (PG). Last, cardiolipin synthase catalyzes the synthesis of cardiolipin by transferring a phosphatidyl group from a second CDP-diacylglycerol to PG. It requires a divalent metal cation cofactor. Newly synthesized cardiolipins undergo remodeling, a process carried out by the enzyme tafazzin. A mutated tafazzin gene disrupts this post-synthetic remodeling and causes Barth syndrome (BTHS), an X-linked human disease (PMID: 16973164). BTHS patients seem to lack acyl specificity and consequently, many potential cardiolipin species can exist (PMID: 16226238).

Proteins:
Phosphatidate cytidylyltransferase 2 (CDS2, O95674); Cardiolipin synthase (CRLS1, Q9UJA2); CDP-diacylglycerol--glycerol-3-phosphate 3-phosphatidyltransferase, mitochondrial (PGS1, Q32NB8); Glycerol-3-phosphate acyltransferase 1, mitochondrial (GPAM, Q9HCL2); Glycerol-3-phosphate dehydrogenase [NAD(+)], cytoplasmic (GPD1, P21695); Phosphatidylglycerophosphatase and protein-tyrosine phosphatase 1 (PTPMT1, Q8WUK0); 1-acyl-sn-glycerol-3-phosphate acyltransferase epsilon (AGPAT5, Q9NUQ2)

Metabolites:
Anteisotridecanoyl-CoA; CDP-DG(a-13:0/i-16:0); CDP-DG(i-15:0/i-12:0); CL(a-13:0/i-16:0/i-15:0/i-12:0); Coenzyme A; Cytidine monophosphate; Cytidine triphosphate; Dihydroxyacetone phosphate; Glycerol 3-phosphate; Hydrogen Ion; Isohexadecanoyl-CoA; LPA(a-13:0/0:0); NAD; NADH; PA(a-13:0/i-16:0); PG(a-13:0/i-16:0); PGP(a-13:0/i-16:0); Phosphate; Pyrophosphate; Water

Reactions and transport:
1. NADH + Dihydroxyacetone phosphate + Hydrogen Ion => NAD + Glycerol 3-phosphate; catalyst: Glycerol-3-phosphate dehydrogenase [NAD(+)], cytoplasmic (GPD1)
2. Anteisotridecanoyl-CoA + Glycerol 3-phosphate => Coenzyme A + LPA(a-13:0/0:0); catalyst: Glycerol-3-phosphate acyltransferase 1, mitochondrial (GPAM)
3. Isohexadecanoyl-CoA + LPA(a-13:0/0:0) => Coenzyme A + PA(a-13:0/i-16:0); catalyst: 1-acyl-sn-glycerol-3-phosphate acyltransferase epsilon (AGPAT5)
4. Cytidine triphosphate + PA(a-13:0/i-16:0) => CDP-DG(a-13:0/i-16:0) + Pyrophosphate; catalyst: Phosphatidate cytidylyltransferase 2 (CDS2); EC 2.7.7.41
5. CDP-DG(a-13:0/i-16:0) + Glycerol 3-phosphate => Cytidine monophosphate + PGP(a-13:0/i-16:0); catalyst: CDP-diacylglycerol--glycerol-3-phosphate 3-phosphatidyltransferase, mitochondrial (PGS1); EC 2.7.8.5
6. Water + PGP(a-13:0/i-16:0) => Phosphate + PG(a-13:0/i-16:0); catalyst: Phosphatidylglycerophosphatase and protein-tyrosine phosphatase 1 (PTPMT1)
7. CDP-DG(i-15:0/i-12:0) + PG(a-13:0/i-16:0) => Cytidine monophosphate + CL(a-13:0/i-16:0/i-15:0/i-12:0); catalyst: Cardiolipin synthase (CRLS1)

Linked pathways:
Glycolysis via Dihydroxyacetone phosphate

References:
PMID 16678169, PMID 21173190, PMID 22409430, PMID 18238778, PMID 16460752, PMID 24549054, PMID 7772607, PMID 14702039, PMID 17974005